# Cardiolipin Biosynthesis CL(8:0/18:0/18:2(9Z,11Z)/i-20:0) (SMP0696517)

Organism: Rattus norvegicus
Category: Metabolite Pathway / Metabolic
Propagated by homology from SMP0239447

## Description
Cardiolipin (CL) is an important component of the inner mitochondrial membrane where it constitutes about 20% of the total lipid composition. It is essential for the optimal function of numerous enzymes that are involved in mitochondrial energy metabolism (Wikipedia). Cardiolipin biosynthesis occurs mainly in the mitochondria, but there also exists an alternative synthesis route for CDP-diacylglycerol that takes place in the endoplasmic reticulum. This second route may supplement this pathway. All membrane-localized enzymes are coloured dark green in the image. First, dihydroxyacetone phosphate (or glycerone phosphate) from glycolysis is used by the cytosolic enzyme glycerol-3-phosphate dehydrogenase [NAD(+)] to synthesize sn-glycerol 3-phosphate. Second, the mitochondrial outer membrane enzyme glycerol-3-phosphate acyltransferase esterifies an acyl-group to the sn-1 position of sn-glycerol 3-phosphate to form 1-acyl-sn-glycerol 3-phosphate (lysophosphatidic acid or LPA). Third, the enzyme 1-acyl-sn-glycerol-3-phosphate acyltransferase converts LPA into phosphatidic acid (PA or 1,2-diacyl-sn-glycerol 3-phosphate) by esterifying an acyl-group to the sn-2 position of the glycerol backbone. PA is then transferred to the inner mitochondrial membrane to continue cardiolipin synthesis. Fourth, magnesium-dependent phosphatidate cytidylyltransferase catalyzes the conversion of PA into CDP-diacylglycerol. Fifth, CDP-diacylglycerol--glycerol-3-phosphate 3-phosphatidyltransferase synthesizes phosphatidylglycerophosphate (PGP). Sixth, phosphatidylglycerophosphatase and protein-tyrosine phosphatase dephosphorylates PGP to form phosphatidylglycerol (PG). Last, cardiolipin synthase catalyzes the synthesis of cardiolipin by transferring a phosphatidyl group from a second CDP-diacylglycerol to PG. It requires a divalent metal cation cofactor.

## References
PMID 15057822, PMID 22673903, PMID 15489334, PMID 15632090